One subsystem of Model Exported from COBRA Toolbox (hongzhonglu/yeast_GEM_multi_omics_analysis), a genome-scale metabolic model of Saccharomyces cerevisiae S288C: 9 reactions and 12 genes.

1. 3-methyl-2-oxobutanoate decarboxylase
   3-methyl-2-oxobutanoate + H+ → CO2 + isobutyraldehyde  (cytoplasm)
   Genes: PDC6 or PDC1 or PDC5

2. aldehyde dehydrogenase (isobutyl alcohol, NAD)
   H+ + isobutyraldehyde + NADH → isobutanol + NAD  (cytoplasm)
   Genes: ADH5 or SFA1 or ADH1

3. 3-methyl-2-oxopentanoate decarboxylase
   (S)-3-methyl-2-oxopentanoate + H+ → 2-methylbutanal + CO2  (cytoplasm)
   Genes: THI3 or PDC6 or PDC1 or PDC5

4. aldehyde dehydrogenase (2-methylbutanol, NAD)
   2-methylbutanal + H+ + NADH → 2-methylbutanol + NAD  (cytoplasm)
   Genes: ADH5 or SFA1 or ADH1

5. aldehyde dehydrogenase (2-methylbutanol, NADP)
   2-methylbutanal + H+ + NADPH → 2-methylbutanol + NADP(+)  (cytoplasm)
   Genes: ADH7 or YPR1 or ADH6

6. aldehyde dehydrogenase (2-methylbutanol, NAD)
   2-methylbutanal + H+ + NADH → 2-methylbutanol + NAD  (cytoplasm)
   Genes: ADH4 or ADH3

7. aldehyde dehydrogenase (isoamyl alcohol, NAD)
   3-methylbutanal + H+ + NADH → isoamylol + NAD  (cytoplasm)
   Genes: ADH5 or SFA1 or ADH1
   Note: MetaNetX ID curated (PR #220)

8. aldehyde dehydrogenase (isoamyl alcohol, NAD)
   3-methylbutanal + H+ + NADH → isoamylol + NAD  (cytoplasm)
   Genes: ADH4 or ADH3
   Note: MetaNetX ID curated (PR #220)

9. aldehyde dehydrogenase (isobutyl alcohol, NAD)
   H+ + isobutyraldehyde + NADH → isobutanol + NAD  (cytoplasm)
   Genes: ADH4 or ADH3

Genes: PDC6, PDC1, PDC5, THI3, ADH5, SFA1, ADH1, ADH4, ADH3, ADH7, YPR1, ADH6

Subsystem: Complex alcohol metabolism